Biotin metabolism in Homo sapiens
Subsystem of blankName (QuantitativeBiology/ai-hackathon-humangem), a genome-scale metabolic model of Homo sapiens. It holds 12 reactions and 2 genes.

1. N6-D-Biotinyl-L-lysine amidohydrolase, EC 3.5.1.12
   biocytin + H2O => biotin + lysine  (nucleus)
   Genes: BTD

2. N6-D-Biotinyl-L-lysine amidohydrolase, EC 3.5.1.12
   biocytin + H2O => biotin + lysine  (extracellular)
   Genes: BTD

3. N6-D-Biotinyl-L-lysine amidohydrolase, EC 3.5.1.12
   biocytin + H2O => biotin + lysine  (cytosol)
   Genes: BTD

4. biotin:CoA ligase (AMP-forming), EC 6.3.4.9, 6.3.4.10, 6.3.4.11, 6.3.4.15
   ATP + biotin + H+ => biotinyl-5-AMP + PPi  (cytosol)
   Genes: HLCS

5. Biotinyl-5'-AMP:apo-[carboxylase] ligase (AMP-forming), EC 6.3.4.9, 6.3.4.10, 6.3.4.11, 6.3.4.15
   apoC-lys + biotinyl-5-AMP => AMP + apoC-lys_btn + H+  (cytosol)
   Genes: HLCS

6. MAR07671, EC 3.4.-.-
   apoC-lys_btn + H2O => MAM00185c + biocytin  (cytosol)

7. MAR07669
   MAM00185c + lysine => apoC-lys + H+ + H2O  (cytosol)

8. Apocarboxylase Formation, Mitochondrial
   lysine + MAM00185m => H+ + H2O + apoC-lys  (mitochondria)

9. Holocarboxylase Synthestase (Biotin Protein Ligase), Mitochondrial, EC 3.5.1.12
   apoC-lys + biotinyl-5-AMP => AMP + H+ + apoC-lys_btn  (mitochondria)
   Genes: HLCS

10. Proteolysis of ApoC-Lys-Biotin, Mitochondrial
   H2O + apoC-lys_btn => MAM00185m + biocytin  (mitochondria)

11. Biotinidase (Biotin), Mitochondrial, EC 3.5.1.12
   H2O + biocytin => lysine + biotin  (mitochondria)
   Genes: BTD
   Evidence: PMID 12459313, 15059618

12. Biotin-[Acetyl Coenzyme A-Carboxylase] Ligase, Mitochondrial, EC 6.3.4.15
   ATP + H+ + biotin => PPi + biotinyl-5-AMP  (mitochondria)
   Genes: HLCS
   Evidence: PMID 12459313, 7842009

Genes: BTD, HLCS